# Ribosome - Bradyrhizobium sp. 62B
KEGG pathway bray03010
Organism: Bradyrhizobium sp. 62B (Prokaryotes > Bacteria > Alphaproteobacteria > Bradyrhizobium)
Derived from the reference map by orthology, which does not show that the pathway is active here.
Only part of this genome's gene assignments is listed here.
Class: Genetic Information Processing > Translation

[Genes]
  rplA (ML401_20085): large subunit ribosomal protein L1 [K02863]
  rplJ (ML401_20075): large subunit ribosomal protein L10 [K02864]
  rplK (ML401_20090): large subunit ribosomal protein L11 [K02867]
  rplN (ML401_19970): large subunit ribosomal protein L14 [K02874]
  rplO (ML401_19925): large subunit ribosomal protein L15 [K02876]
  rplP (ML401_19985): large subunit ribosomal protein L16 [K02878]
  rplQ (ML401_19890): large subunit ribosomal protein L17 [K02879]
  rplR (ML401_19940): large subunit ribosomal protein L18 [K02881]
  rplB (ML401_20005): large subunit ribosomal protein L2 [K02886]
  rplT (ML401_34480): large subunit ribosomal protein L20 [K02887]
  rplU (ML401_01125): large subunit ribosomal protein L21 [K02888]
  rplV (ML401_19995): large subunit ribosomal protein L22 [K02890]
  rplX (ML401_19965): large subunit ribosomal protein L24 [K02895]
  rpmA (ML401_01120): large subunit ribosomal protein L27 [K02899]
  rpmB (ML401_02225): large subunit ribosomal protein L28 [K02902]
  rpmC (ML401_19980): large subunit ribosomal protein L29 [K02904]
  rplC (ML401_20020): large subunit ribosomal protein L3 [K02906]
  rpmD (ML401_19930): large subunit ribosomal protein L30 [K02907]
  rpmE (ML401_30015): large subunit ribosomal protein L31 [K02909]
  rpmF (ML401_33330): large subunit ribosomal protein L32 [K02911]
  rpmG (ML401_13555): large subunit ribosomal protein L33 [K02913]
  rpmH (ML401_32000): large subunit ribosomal protein L34 [K02914]
  rpmI (ML401_34475): large subunit ribosomal protein L35 [K02916]
  ykgO (ML401_04395): large subunit ribosomal protein L36 [K02919]
  rplE (ML401_19960): large subunit ribosomal protein L5 [K02931]
  rplL (ML401_20070): large subunit ribosomal protein L7/L12 [K02935]
  rplI (ML401_18505): large subunit ribosomal protein L9 [K02939]
  rpsA (ML401_34290): small subunit ribosomal protein S1 [K02945]
  rpsK (ML401_19900): small subunit ribosomal protein S11 [K02948]
  rpsL (ML401_20045): small subunit ribosomal protein S12 [K02950]
  rpsM (ML401_19905): small subunit ribosomal protein S13 [K02952]
  rpsN (ML401_19955): small subunit ribosomal protein S14 [K02954]
  rpsO (ML401_34070): small subunit ribosomal protein S15 [K02956]
  rpsP (ML401_00795): small subunit ribosomal protein S16 [K02959]
  rpsQ (ML401_19975): small subunit ribosomal protein S17 [K02961]
  rpsR (ML401_18495): small subunit ribosomal protein S18 [K02963]
  rpsS (ML401_20000): small subunit ribosomal protein S19 [K02965]
  rpsT (ML401_33815): small subunit ribosomal protein S20 [K02968]
  rpsU (ML401_26655): small subunit ribosomal protein S21 [K02970]
  rpsU (ML401_29435): small subunit ribosomal protein S21 [K02970]
  rpsC (ML401_19990): small subunit ribosomal protein S3 [K02982]
  rpsD (ML401_21720): small subunit ribosomal protein S4 [K02986]
  rpsE (ML401_19935): small subunit ribosomal protein S5 [K02988]
  rpsF (ML401_18490): small subunit ribosomal protein S6 [K02990]
  rpsG (ML401_20040): small subunit ribosomal protein S7 [K02992]
  rpsH (ML401_19950): small subunit ribosomal protein S8 [K02994]
  rpsI (ML401_14215): small subunit ribosomal protein S9 [K02996]
